One subsystem of AGORA2 Streptococcus sp GMD5S, a genome-scale metabolic model of Streptococcus sp GMD5S, version 2.01: 4 reactions and 4 genes.

1. glutamate racemase, EC 5.1.1.3
   D-Glutamate <=> L-glutamate  (cytosol)
   Genes: GMD5S_RS0206100
   MetaNetX MNXR31606

2. Glutamine Synthetase, EC 6.3.1.2
   ATP + L-glutamate + Ammonium => ADP + L-glutamine + H+ + phosphate  (cytosol)
   Genes: GMD5S_RS0206195
   Rhea 16172; KEGG R00253; MetaNetX MNXR100024

3. L-Glutamate:NADP+ oxidoreductase (transaminating), EC 1.4.1.13
   2 L-glutamate + NADP+ <=> 2-Oxoglutarate + L-glutamine + H+ + NADPH  (cytosol)
   Genes: GMD5S_RS0208030 and unknown gene
   MetaNetX MNXR31609

4. glutamate dehydrogenase (NADP), EC 1.4.1.4
   L-glutamate + H2O + NADP+ <=> 2-Oxoglutarate + H+ + NADPH + Ammonium  (cytosol)
   Genes: GMD5S_RS0204580
   MetaNetX MNXR82980

Subsystem: Glutamate metabolism